AGORA2 Escherichia coli BW2952: Methionine and cysteine metabolism
Organism: Escherichia coli BW2952
31 reactions and 36 genes.

reaction | equation | compartment | EC | gene rule | PMID
HSST: homoserine O-succinyltransferase | L-homoserine + Succinyl-CoA → CoA + O-Succinyl-L-homoserine | cytosol | 2.3.1.46 | 595496.3.4009.peg | -
SHSL1r: O-succinylhomoserine lyase reversible | L-cysteine + O-Succinyl-L-homoserine ⇌ L-cystathionine + H+ + Succinate | cytosol | 4.2.99.9 | WP_001295694.1 or BWG_RS19925 | -
CYSTL: cystathionine b-lyase | L-cystathionine + H2O → L-homocysteine + Ammonium + Pyruvate | cytosol | 4.4.1.8 | BWG_RS15070 | -
AHC: Adenosylhomocysteinase | S-Adenosyl-L-homocysteine + H2O ⇌ Adenosine + L-homocysteine | cytosol | 3.3.1.1 | WP_000891621.1 | -
CYSTS: Cystathionine Beta-Synthase | L-homocysteine + L-serine → L-cystathionine + H2O | cytosol | 4.2.1.22 | 595496.3.2389_5.peg or 595496.3.2397_7.peg | -
METS: Methionine Synthase | 5-Methyltetrahydrofolate + L-homocysteine → H+ + L-methionine + 5,6,7,8-Tetrahydrofolate | cytosol | 2.1.1.13 | 595496.3.4016.peg | -
METAT: Methionine Adenosyltransferase | ATP + H2O + L-methionine → S-Adenosyl-L-methionine + phosphate + Diphosphate | cytosol | 2.5.1.6 | BWG_RS14735 | -
5MTHCYST: Methyltransferase | 5 Methyltetrahydropteroyltri L glutamate + S-Adenosyl-L-homocysteine + H+ ⇌ S-Adenosyl-L-methionine + Tetrahydropteroyltri L glutamate | cytosol | 2.1.1.- | BWG_RS19360 or WP_000153907.1 | -
AMETCMT: S-adenosyl-L-methionine:(S)-coclaurine-N-methyltransferase | S-Adenosyl-L-methionine + (S)-Coclaurine ⇌ S-Adenosyl-L-homocysteine + H+ + (S)-N-Methylcoclaurine | cytosol | - | WP_001286597.1 or BWG_RS07420 | -
AHCYSNS_r: S-adenosylhomocysteine nucleosidase reversible | S-Adenosyl-L-homocysteine + H2O ⇌ Adenine + S-Ribosyl-L-homocysteine | cytosol | 3.2.2.9 | BWG_RS00810 and BWG_RS00810 | -
RHCCE: S-ribosylhomocysteine cleavage enzyme | S-Ribosyl-L-homocysteine → 4,5-dihydroxy-2,3-pentanedione + L-homocysteine | cytosol | 4.4.1.21 | BWG_RS13420 or WP_001130211.1 | -
MTHPTGHM: 5 methyltetrahydropteroyltriglutamate homocysteine S methyltransferase | 5 Methyltetrahydropteroyltri L glutamate + L-homocysteine → L-methionine + Tetrahydropteroyltri L glutamate | cytosol | 2.1.1.14 | 595496.3.3829_18.peg | -
METGL: methionine g lyase | H2O + L-methionine → 2-Oxobutanoate + Methanethiol + Ammonium | cytosol | 4.4.1.11 | BWG_RS09510 | -
SHSL4r: O-succinylhomoserine lyase (elimination), reversible | H2O + O-Succinyl-L-homoserine ⇌ 2-Oxobutanoate + H+ + Ammonium + Succinate | cytosol | 4.2.99.9 | BWG_RS19925 or WP_001295694.1 | -
METML: L-methionine methanethiol-lyase | L-methionine ⇌ 2-Aminobut-2-enoate + Methanethiol | cytosol | - | BWG_RS09510 | -
METSOXR1r: L-methionine-S-oxide reductase, reversible | L-Methionine Sulfoxide + Reduced thioredoxin ⇌ H2O + L-methionine + Oxidized thioredoxin | cytosol | 1.8.4.13, 1.8.4.14 | BWG_RS21750 | -
CYSS3r: cysteine synthase (Thiosulfate) | O-Acetyl-L-serine + Reduced thioredoxin + thiosulfate(2-) ⇌ Acetate + L-cysteine + H+ + Sulfite + Oxidized thioredoxin | cytosol | 2.5.1.47 | BWG_RS12035 | -
CYSDS: Cysteine Desulfhydrase | L-cysteine + H2O → Hydrogen sulfide + Ammonium + Pyruvate | cytosol | 4.4.1.1 | BWG_RS15070 | -
CYSS: cysteine synthase | O-Acetyl-L-serine + Hydrogen sulfide → Acetate + L-cysteine + H+ | cytosol | 2.5.1.47 | 595496.3.2389_5.peg or 595496.3.2397_7.peg | -
CYSR: Cysteine racemase | L-cysteine ⇌ D-Cysteine | cytosol | - | - | -
DCYSDS: D-cysteine desulfhydrase | D-Cysteine + H2O ⇌ Hydrogen sulfide + Ammonium + Pyruvate | cytosol | - | - | -
SLBSL: 3-sulfolactate bisulfite-lyase | 3-Sulfolactate ⇌ H+ + Pyruvate + Sulfite | cytosol | - | WP_001237796.1 or BWG_RS08100 | -
HMR_6515: 3-Mercaptopyruvate:Cyanide Sulfurtransferase | 3-mercaptopyruvate + Sulfite → Pyruvate + thiosulfate(2-) | cytosol | 2.8.1.2 | WP_000951213.1 or BWG_RS03560 | -
METB1: O-Acetyl-L-homoserine succinate-lyase (adding cysteine) | O-Acetyl-L-homoserine + L-cysteine → Acetate + L-cystathionine + H+ | cytosol | 2.5.1.48 | 595496.3.3943.peg | -
AMTH3A3CPT: S-adenosyl-L-methionine:S-adenosyl-L-methionine 3-amino-3-carboxypropyltransferase | 3 S-Adenosyl-L-methionine ⇌ 3 5-Methylthioadenosine + 4 H+ + Nicotianamine | cytosol | - | BWG_RS12035 | -
MCLOR: 3-Mercaptolactate:NAD+ Oxidoreductase | 3-Mercaptolactate + NAD+ ⇌ H+ + 3-mercaptopyruvate + NADH | cytosol | 1.1.1.27 | BWG_RS18190 | -
MCPST: 3-Mercaptopyruvate Sulfurtransferase | hydrogen cyanide + 3-mercaptopyruvate → H+ + Pyruvate + thiocyanate | cytosol | 2.8.1.2 | BWG_RS03560 or WP_000951213.1 | -
RE3009C | Phosphoadenosine phosphosulfate + Reduced thioredoxin → 2 H+ + adenosine 3,5-bismonophosphate(4-) + Sulfite + Oxidized thioredoxin | cytosol | - | (BWG_RS13810 and unknown gene) or (WP_000526503.1 or WP_000213028.1) | -
SERATi: Serine acetyltransferase (EC 2.3.1.30) | Acetyl-CoA + L-serine → O-Acetyl-L-serine + CoA | cytosol | 2.3.1.30 | 595496.3.3608_1.peg or 595496.3.4090_4.peg | -
UNK3: 2-keto-4-methylthiobutyrate transamination | 2-keto-4-methylthiobutyrate + L-glutamate → 2-Oxoglutarate + L-methionine | cytosol | 2.6.1.5, 2.6.1.57 | BWG_RS02655 | -
r0060: L-Serine Ammonia-Lyase Ec:4.3.1.17 | L-serine → Ammonium + Pyruvate | cytosol | 4.3.1.17 | WP_000624298.1 or ((BWG_RS14005 or BWG_RS08950 or BWG_RS15605) and (BWG_RS08950 or BWG_RS14005 or BWG_RS15605)) | -

Genes: BWG_RS19360, WP_000153907.1, WP_000891621.1, BWG_RS00810, WP_001286597.1, BWG_RS07420, BWG_RS12035, BWG_RS15070, 595496.3.2389_5.peg, 595496.3.2397_7.peg, WP_000951213.1, BWG_RS03560, 595496.3.4009.peg, BWG_RS18190, BWG_RS14735, 595496.3.3943.peg, BWG_RS09510, 595496.3.4016.peg, BWG_RS21750, 595496.3.3829_18.peg, BWG_RS13810, WP_000526503.1, WP_000213028.1, BWG_RS13420, WP_001130211.1, 595496.3.3608_1.peg, 595496.3.4090_4.peg, WP_001295694.1, BWG_RS19925, WP_001237796.1, BWG_RS08100, BWG_RS02655, WP_000624298.1, BWG_RS14005, BWG_RS08950, BWG_RS15605